# 2-Oxocarboxylic acid metabolism - Staphylococcus aureus subsp. aureus FDAARGOS_5
KEGG pathway sauf01210
Organism: Staphylococcus aureus subsp. aureus FDAARGOS_5 (Prokaryotes > Bacteria > Bacilli > Staphylococcus)
Derived from the reference map by orthology, which does not show that the pathway is active here.
Class: Pathway map

2-Oxocarboxylic acids, also called 2-oxo acids and alpha-keto acids, are the most elementary set of metabolites that includes pyruvate (2-oxopropanoate), 2-oxobutanoate, oxaloacetate (2-oxosuccinate) and 2-oxoglutarate. This diagram illustrates the architecture of chain extension and modification reaction modules for 2-oxocarboxylic acids. The chain extension module RM001 is a tricarboxylic pathway where acetyl-CoA derived carbon is used to extend the chain length by one. The chain modification modules RM002 (including RM032) and RM033, together with a reductive amination step (RC00006 or RC00036), generate basic and branched-chain amino acids, respectively. The modification module RM030 is used in the biosynthesis of glucosinolates, a class of plant secondary metabolites, for conversion to oxime followed by addition of thio-glucose moiety. Furthermore, the chain extension from 2-oxoadipate to 2-oxosuberate is followed by coenzyme B biosynthesis in methonogenic archaea.

[Valine/isoleucine biosynthesis, pyruvate => valine / 2-oxobutanoate => isoleucine (module M00019, complete in this genome)]
1. Pyruvate => (S)-2-Acetolactate. (S)-2-Acetolactate + CO2 <=> 2 Pyruvate (R00226, EC 2.2.1.6). Catalysed by acetolactate synthase I/II/III large subunit: ilvB (X998_2029), X998_2194; acetolactate synthase I/III small subunit: X998_2030.
2. (S)-2-Acetolactate <=> 3-Hydroxy-3-methyl-2-oxobutanoic acid (R05071, EC 1.1.1.86). Catalysed by ketol-acid reductoisomerase: X998_2031.
3. 3-Hydroxy-3-methyl-2-oxobutanoic acid => (R)-2,3-Dihydroxy-3-methylbutanoate. (R)-2,3-Dihydroxy-3-methylbutanoate + NADP+ <=> 3-Hydroxy-3-methyl-2-oxobutanoic acid + NADPH + H+ (R04440, EC 1.1.1.86). Catalysed by ketol-acid reductoisomerase: X998_2031.
Alternative to steps 2-3: (S)-2-Acetolactate => (R)-2,3-Dihydroxy-3-methylbutanoate. (R)-2,3-Dihydroxy-3-methylbutanoate + NADP+ <=> (S)-2-Acetolactate + NADPH + H+ (R04439, EC 1.1.1.86). Catalysed by ketol-acid reductoisomerase: X998_2031.
4. (R)-2,3-Dihydroxy-3-methylbutanoate => 3-Methyl-2-oxobutanoic acid. (R)-2,3-Dihydroxy-3-methylbutanoate <=> 3-Methyl-2-oxobutanoic acid + H2O (R04441, EC 4.2.1.9). Catalysed by dihydroxy-acid dehydratase: ilvD (X998_2028).
5. 3-Methyl-2-oxobutanoic acid <=> L-Valine. L-Valine + 2-Oxoglutarate <=> 3-Methyl-2-oxobutanoic acid + L-Glutamate (R01214, EC 2.6.1.42). Catalysed by branched-chain amino acid aminotransferase: X998_0595.
6. New starting compound: 2-Oxobutanoate => (S)-2-Aceto-2-hydroxybutanoate. Pyruvate + 2-Oxobutanoate <=> (S)-2-Aceto-2-hydroxybutanoate + CO2 (R08648, EC 2.2.1.6). Catalysed by acetolactate synthase I/II/III large subunit: ilvB, X998_2194; acetolactate synthase I/III small subunit: X998_2030.
7. (S)-2-Aceto-2-hydroxybutanoate <=> (R)-3-Hydroxy-3-methyl-2-oxopentanoate (R05069, EC 1.1.1.86). Catalysed by ketol-acid reductoisomerase: X998_2031.
8. (R)-3-Hydroxy-3-methyl-2-oxopentanoate => (R)-2,3-Dihydroxy-3-methylpentanoate. (R)-2,3-Dihydroxy-3-methylpentanoate + NADP+ <=> (R)-3-Hydroxy-3-methyl-2-oxopentanoate + NADPH + H+ (R05068, EC 1.1.1.86). Catalysed by ketol-acid reductoisomerase: X998_2031.
9. (R)-2,3-Dihydroxy-3-methylpentanoate => (S)-3-Methyl-2-oxopentanoic acid. (R)-2,3-Dihydroxy-3-methylpentanoate <=> (S)-3-Methyl-2-oxopentanoic acid + H2O (R05070, EC 4.2.1.9). Catalysed by dihydroxy-acid dehydratase: ilvD.
10. (S)-3-Methyl-2-oxopentanoic acid <=> L-Isoleucine. L-Isoleucine + 2-Oxoglutarate <=> (S)-3-Methyl-2-oxopentanoic acid + L-Glutamate (R02199, EC 2.6.1.42). Catalysed by branched-chain amino acid aminotransferase: X998_0595.

[Citrate cycle, first carbon oxidation, oxaloacetate => 2-oxoglutarate (module M00010, complete in this genome)]
1. Oxaloacetate + Acetyl-CoA => Citrate. Citrate + CoA <=> Acetyl-CoA + H2O + Oxaloacetate (R00351, EC 2.3.3.5). Catalysed by 2-methylcitrate synthase: X998_1709.
2. Citrate => Isocitrate. Citrate <=> cis-Aconitate + H2O (R01325, EC 4.2.1.3). Catalysed by aconitate hydratase A / 2-methylisocitrate dehydratase: acnA (X998_1359). Then: Isocitrate <=> cis-Aconitate + H2O (R01900, EC 4.2.1.3). Catalysed by aconitate hydratase A / 2-methylisocitrate dehydratase: acnA. Alternatively: Citrate <=> Isocitrate (R01324, EC 4.2.1.3). Catalysed by aconitate hydratase A / 2-methylisocitrate dehydratase: acnA.
3. Isocitrate => 2-Oxoglutarate. Isocitrate + NADP+ <=> Oxalosuccinate + NADPH + H+ (R01899, EC 1.1.1.42). Catalysed by isocitrate dehydrogenase: X998_1708. Then: Oxalosuccinate <=> 2-Oxoglutarate + CO2 (R00268, EC 1.1.1.42). Catalysed by isocitrate dehydrogenase: X998_1708. Alternatively: Isocitrate + NADP+ <=> 2-Oxoglutarate + CO2 + NADPH + H+ (R00267, EC 1.1.1.42). Catalysed by isocitrate dehydrogenase: X998_1708.

[Leucine biosynthesis, 2-oxoisovalerate => 2-oxoisocaproate (module M00432, complete in this genome)]
1. 3-Methyl-2-oxobutanoic acid + Acetyl-CoA => alpha-Isopropylmalate. alpha-Isopropylmalate + CoA <=> Acetyl-CoA + 3-Methyl-2-oxobutanoic acid + H2O (R01213, EC 2.3.3.13). Catalysed by 2-isopropylmalate synthase: X998_0975, X998_2032.
2. alpha-Isopropylmalate => (2R,3S)-3-Isopropylmalate. alpha-Isopropylmalate <=> 2-Isopropylmaleate + H2O (R03968, EC 4.2.1.33). Catalysed by 3-isopropylmalate/(R)-2-methylmalate dehydratase large subunit: leuC (X998_2034); 3-isopropylmalate/(R)-2-methylmalate dehydratase small subunit: leuD (X998_2035). Then: (2R,3S)-3-Isopropylmalate <=> 2-Isopropylmaleate + H2O (R04001, EC 4.2.1.33). Catalysed by 3-isopropylmalate/(R)-2-methylmalate dehydratase large subunit: leuC; 3-isopropylmalate/(R)-2-methylmalate dehydratase small subunit: leuD.
3. (2R,3S)-3-Isopropylmalate => 4-Methyl-2-oxopentanoate. (2R,3S)-3-Isopropylmalate + NAD+ <=> (2S)-2-Isopropyl-3-oxosuccinate + NADH + H+ (R04426, EC 1.1.1.85). Catalysed by 3-isopropylmalate dehydrogenase: leuB (X998_2033). Then: 4-Methyl-2-oxopentanoate + CO2 <=> (2S)-2-Isopropyl-3-oxosuccinate (R01652). Non-enzymatic.

[Ornithine biosynthesis, glutamate => ornithine (module M00028, partly present)]
1. L-Glutamate => N-Acetyl-L-glutamate. Acetyl-CoA + L-Glutamate <=> CoA + N-Acetyl-L-glutamate (R00259, EC 2.3.1.1). Catalysed by glutamate N-acetyltransferase / amino-acid N-acetyltransferase: X998_0165.
2. N-Acetyl-L-glutamate => N-Acetyl-L-glutamate 5-phosphate. ATP + N-Acetyl-L-glutamate <=> ADP + N-Acetyl-L-glutamate 5-phosphate (R02649, EC 2.7.2.8). Catalysed by acetylglutamate kinase: argB (X998_0164).
3. N-Acetyl-L-glutamate 5-phosphate => N-Acetyl-L-glutamate 5-semialdehyde. N-Acetyl-L-glutamate 5-semialdehyde + Orthophosphate + NADP+ <=> N-Acetyl-L-glutamate 5-phosphate + NADPH + H+ (R03443, EC 1.2.1.38). Catalysed by N-acetyl-gamma-glutamyl-phosphate reductase: X998_0166.
4. N-Acetyl-L-glutamate 5-semialdehyde => N-Acetylornithine. Reaction R02283. No gene is listed for this step.
5. N-Acetylornithine => L-Ornithine. N-Acetylornithine + L-Glutamate <=> L-Ornithine + N-Acetyl-L-glutamate (R02282, EC 2.3.1.35). Catalysed by glutamate N-acetyltransferase / amino-acid N-acetyltransferase: X998_0165.

[Isoleucine biosynthesis, pyruvate => 2-oxobutanoate (module M00535, partly present)]
1. Pyruvate => (R)-2-Methylmalate. Reaction R07399. No gene is listed for this step.
2. (R)-2-Methylmalate => 2-Methylmaleate. (R)-2-Methylmalate <=> 2-Methylmaleate + H2O (R03896, EC 4.2.1.35). Catalysed by 3-isopropylmalate/(R)-2-methylmalate dehydratase large subunit: leuC; 3-isopropylmalate/(R)-2-methylmalate dehydratase small subunit: leuD.
3. 2-Methylmaleate => D-erythro-3-Methylmalate. 2-Methylmaleate + H2O <=> D-erythro-3-Methylmalate (R03898, EC 4.2.1.35). Catalysed by 3-isopropylmalate/(R)-2-methylmalate dehydratase large subunit: leuC; 3-isopropylmalate/(R)-2-methylmalate dehydratase small subunit: leuD.
4. D-erythro-3-Methylmalate => 2-Oxobutanoate. 2-Oxobutanoate + CO2 + NADH + H+ <=> D-erythro-3-Methylmalate + NAD+ (R00994, EC 1.1.1.85). Catalysed by 3-isopropylmalate dehydrogenase: leuB.

[Further reactions]
L-Aspartate => 4-Phospho-L-aspartate. ATP + L-Aspartate <=> ADP + 4-Phospho-L-aspartate (R00480, EC 2.7.2.4). Catalysed by aspartate kinase: X998_1337, X998_1400.
4-Phospho-L-aspartate => L-Aspartate 4-semialdehyde. L-Aspartate 4-semialdehyde + Orthophosphate + NADP+ <=> 4-Phospho-L-aspartate + NADPH + H+ (R02291, EC 1.2.1.11). Catalysed by aspartate-semialdehyde dehydrogenase: X998_1401.
2-Oxoglutarate => Succinyl-CoA. 2 Reduced ferredoxin + Succinyl-CoA + CO2 + 2 H+ <=> 2 Oxidized ferredoxin + 2-Oxoglutarate + CoA (R01197, EC 1.2.7.11, 1.2.7.3). Catalysed by 2-oxoglutarate/2-oxoacid ferredoxin oxidoreductase subunit alpha: X998_1292; 2-oxoglutarate/2-oxoacid ferredoxin oxidoreductase subunit beta: X998_1293.
2-Oxoglutarate => Succinyl-CoA. 2-Oxoglutarate + CoA + NAD+ <=> Succinyl-CoA + CO2 + NADH + H+ (R08549, EC 1.2.1.105). Catalysed by 2-oxoglutarate dehydrogenase E1 component: X998_1422; dihydrolipoyl dehydrogenase: lpdA (X998_1094), lpdA (X998_1530); 2-oxoglutarate dehydrogenase E2 component (dihydrolipoamide succinyltransferase): sucB (X998_1421).
2-Oxoadipate => Glutaryl-CoA. 2-Oxoadipate + CoA + NAD+ <=> Glutaryl-CoA + CO2 + NADH + H+ (R01933, EC 1.2.1.-). Catalysed by dihydrolipoyl dehydrogenase: lpdA; 2-oxoglutarate dehydrogenase E2 component (dihydrolipoamide succinyltransferase): sucB.
Pyruvate => Acetyl-CoA. Pyruvate + CoA + NAD+ <=> Acetyl-CoA + CO2 + NADH + H+ (R00209, EC 1.2.1.104). Catalysed by pyruvate dehydrogenase E1 component subunit alpha: pdhA (X998_1091); pyruvate dehydrogenase E1 component subunit beta: X998_1092; dihydrolipoyl dehydrogenase: lpdA; pyruvate dehydrogenase E2 component (dihydrolipoyllysine-residue acetyltransferase): X998_1093.
Pyruvate => Acetyl-CoA. 2 Reduced ferredoxin + Acetyl-CoA + CO2 + 2 H+ <=> 2 Oxidized ferredoxin + Pyruvate + CoA (R01196, EC 1.2.7.11). Catalysed by 2-oxoglutarate/2-oxoacid ferredoxin oxidoreductase subunit alpha: X998_1292; 2-oxoglutarate/2-oxoacid ferredoxin oxidoreductase subunit beta: X998_1293.
(S)-2-Acetolactate => (R)-Acetoin. (S)-2-Acetolactate <=> (R)-Acetoin + CO2 (R02948, EC 4.1.1.5). Catalysed by acetolactate decarboxylase: budA (X998_2193), budA (X998_2583).
3-Methyl-2-oxobutanoic acid => 2-Methylpropanoyl-CoA. 3-Methyl-2-oxobutanoic acid + CoA + NAD+ <=> 2-Methylpropanoyl-CoA + CO2 + NADH + H+ (R01210, EC 1.2.1.25). Catalysed by 2-oxoisovalerate dehydrogenase E1 component subunit alpha: X998_1529; 2-oxoisovalerate dehydrogenase E1 component subunit beta: X998_1528; dihydrolipoyl dehydrogenase: lpdA; 2-oxoisovalerate dehydrogenase E2 component (dihydrolipoyl transacylase): X998_1527.
2-Oxobutanoate <=> (S)-2-Aminobutanoate. (S)-2-Aminobutanoate + 2-Oxoglutarate <=> 2-Oxobutanoate + L-Glutamate (R10991, EC 2.6.1.42). Catalysed by branched-chain amino acid aminotransferase: X998_0595.
(S)-3-Methyl-2-oxopentanoic acid => (S)-2-Methylbutanoyl-CoA. (S)-3-Methyl-2-oxopentanoic acid + CoA + NAD+ <=> (S)-2-Methylbutanoyl-CoA + CO2 + NADH + H+ (R03171, EC 1.2.1.25). Catalysed by 2-oxoisovalerate dehydrogenase E1 component subunit alpha: X998_1529; 2-oxoisovalerate dehydrogenase E1 component subunit beta: X998_1528; dihydrolipoyl dehydrogenase: lpdA; 2-oxoisovalerate dehydrogenase E2 component (dihydrolipoyl transacylase): X998_1527.
alpha-Isopropylmalate => (2R,3S)-3-Isopropylmalate. (2R,3S)-3-Isopropylmalate <=> alpha-Isopropylmalate (R10170, EC 4.2.1.33). Catalysed by 3-isopropylmalate/(R)-2-methylmalate dehydratase large subunit: leuC; 3-isopropylmalate/(R)-2-methylmalate dehydratase small subunit: leuD.
(2R,3S)-3-Isopropylmalate => 4-Methyl-2-oxopentanoate. (2R,3S)-3-Isopropylmalate + NAD+ <=> 4-Methyl-2-oxopentanoate + CO2 + NADH + H+ (R10052, EC 1.1.1.85). Catalysed by 3-isopropylmalate dehydrogenase: leuB.
4-Methyl-2-oxopentanoate <=> L-Leucine. L-Leucine + 2-Oxoglutarate <=> 4-Methyl-2-oxopentanoate + L-Glutamate (R01090, EC 2.6.1.42). Catalysed by branched-chain amino acid aminotransferase: X998_0595.
4-Methyl-2-oxopentanoate => 3-Methylbutanoyl-CoA. 4-Methyl-2-oxopentanoate + CoA + NAD+ <=> 3-Methylbutanoyl-CoA + CO2 + NADH + H+ (R01651, EC 1.2.1.25). Catalysed by 2-oxoisovalerate dehydrogenase E1 component subunit alpha: X998_1529; 2-oxoisovalerate dehydrogenase E1 component subunit beta: X998_1528; dihydrolipoyl dehydrogenase: lpdA; 2-oxoisovalerate dehydrogenase E2 component (dihydrolipoyl transacylase): X998_1527.
2-(2'-Methylthio)ethylmalic acid <=> 3-(2'-Methylthio)ethylmalic acid (R08620, EC 4.2.1.170). Catalysed by 3-isopropylmalate/(R)-2-methylmalate dehydratase large subunit: leuC.
Links 2-Oxo-5-methylthiopentanoic acid and Homomethionine. 2-Oxo-5-methylthiopentanoic acid + L-Amino acid <=> Homomethionine + 2-Oxo acid (R08622, EC 2.6.1.-). Catalysed by branched-chain amino acid aminotransferase: X998_0595.
2-(3'-Methylthio)propylmalic acid <=> 3-(3'-Methylthio)propylmalic acid (R08624, EC 4.2.1.170). Catalysed by 3-isopropylmalate/(R)-2-methylmalate dehydratase large subunit: leuC.
Links 2-Oxo-6-methylthiohexanoic acid and Dihomomethionine. 2-Oxo-6-methylthiohexanoic acid + L-Amino acid <=> Dihomomethionine + 2-Oxo acid (R08626, EC 2.6.1.-). Catalysed by branched-chain amino acid aminotransferase: X998_0595.
2-(4'-Methylthio)butylmalic acid <=> 3-(4'-Methylthio)butylmalic acid (R08628, EC 4.2.1.170). Catalysed by 3-isopropylmalate/(R)-2-methylmalate dehydratase large subunit: leuC.
2-(5'-Methylthio)pentylmalic acid <=> 3-(5'-Methylthio)pentylmalic acid (R08634, EC 4.2.1.170). Catalysed by 3-isopropylmalate/(R)-2-methylmalate dehydratase large subunit: leuC.
2-(6'-Methylthio)hexylmalic acid <=> 3-(6'-Methylthio)hexylmalic acid (R08641, EC 4.2.1.170). Catalysed by 3-isopropylmalate/(R)-2-methylmalate dehydratase large subunit: leuC.
2-(7'-Methylthio)heptylmalic acid <=> 3-(7'-Methylthio)heptylmalic acid (R08645, EC 4.2.1.170). Catalysed by 3-isopropylmalate/(R)-2-methylmalate dehydratase large subunit: leuC.

[Modules complete in this genome]
Valine/isoleucine biosynthesis, pyruvate => valine / 2-oxobutanoate => isoleucine (M00019)
Citrate cycle, first carbon oxidation, oxaloacetate => 2-oxoglutarate (M00010)
Citrate cycle, second carbon oxidation, 2-oxoglutarate => oxaloacetate (M00011)
Leucine biosynthesis, 2-oxoisovalerate => 2-oxoisocaproate (M00432)
Pyruvate oxidation, pyruvate => acetyl-CoA (M00307)

[Related pathways]
Citrate cycle (TCA cycle); Arginine biosynthesis; Alanine, aspartate and glutamate metabolism; Glycine, serine and threonine metabolism; Cysteine and methionine metabolism; Valine, leucine and isoleucine biosynthesis; Lysine biosynthesis; Lysine degradation; Pyruvate metabolism; Propanoate metabolism; Methane metabolism
